AGORA2 Acinetobacter baumannii NIPH 601: Glycolysis/gluconeogenesis
Organism: Acinetobacter baumannii NIPH 601
25 reactions and 33 genes.

1. alcohol dehydrogenase (ethanol) (ALCD2x), EC 1.1.1.1, 1.1.1.71
   Ethanol + NAD+ <-> Acetaldehyde + H+ + NADH  (cytosol)
   Genes: F918_RS13150 or F918_RS11695 or F918_RS08355 or F918_RS04990 or F918_RS11405

2. Aldehyde Dehydrogenase (Acetaldehyde, NAD) (ALDD2x), EC 1.2.1.3, 1.2.1.5
   Acetaldehyde + H2O + NAD+ -> Acetate + 2 H+ + NADH  (cytosol)
   Genes: F918_RS09550 or F918_RS11390 or F918_RS17370 or F918_RS16570 or F918_RS15595 or F918_RS20020

3. Acetyl Coenzyme A Synthetase (ACS), EC 6.2.1.1
   Acetate + ATP + CoA -> Acetyl-CoA + AMP + Diphosphate  (cytosol)
   Genes: F918_RS05640

4. pyruvate dehydrogenase (dihydrolipoamide) reversible (PDHbr), EC 2.3.1.12
   S-Acetyldihydrolipoamide + CoA <-> Acetyl-CoA + dihydrolipoamide  (cytosol)
   Genes: F918_RS05555 or F918_RS13765

5. pyruvate dehydrogenase (dihydrolipoamide dehydrogenase) (PDHc), EC 1.8.1.4
   dihydrolipoamide + NAD+ -> H+ + lipoamide + NADH  (cytosol)
   Genes: F918_RS08440 or F918_RS13760

6. Thiamin diphosphate carboxylase (THMPPC)
   Acetaldehyde + Thiamine diphosphate <-> Hydroxy ethyl Thiamin diphosphate  (cytosol)
   Genes: F918_RS09560

7. aldehyde dehydrogenase D glyceraldehyde NAD (ALDD8x)
   D-Glyceraldehyde + H2O + NAD+ -> D-glycerate + 2 H+ + NADH  (cytosol)
   Genes: F918_RS20020 or F918_RS15595 or F918_RS16570 or F918_RS17370 or F918_RS09550 or F918_RS11390

8. Enolase (ENO), EC 4.2.1.11
   D-Glycerate 2-phosphate <-> H2O + Phosphoenolpyruvate  (cytosol)
   Genes: 1217637.3.1593_3.peg

9. Pyruvate Kinase (PYK), EC 2.7.1.40
   ADP + H+ + Phosphoenolpyruvate -> ATP + Pyruvate  (cytosol)

10. L-Lactate Dehydrogenase (LDH_L), EC 1.1.1.27
   L-lactate + NAD+ <-> H+ + NADH + Pyruvate  (cytosol)
   Genes: F918_RS21865

11. phosphoenolpyruvate synthase (PPS), EC 2.7.9.2
   ATP + H2O + Pyruvate -> AMP + 2 H+ + Phosphoenolpyruvate + phosphate  (cytosol)
   Genes: F918_RS11090

12. fructose-1-phosphate kinase (FRUK), EC 2.7.1.56
   ATP + D-Fructose 1-phosphate -> ADP + D-Fructose 1,6-bisphosphate + H+  (cytosol)
   Genes: unknown gene and F918_RS12400

13. Fructose-Bisphosphate Aldolase (FBA), EC 4.1.2.13
   D-Fructose 1,6-bisphosphate <-> Dihydroxyacetone phosphate + Glyceraldehyde 3-phosphate  (cytosol)
   Genes: 1217637.3.1968_5.peg

14. Triose-Phosphate Isomerase (TPI), EC 5.3.1.1
   Dihydroxyacetone phosphate <-> Glyceraldehyde 3-phosphate  (cytosol)
   Genes: 1217637.3.3227_45.peg

15. Glyceraldehyde-3-Phosphate Dehydrogenase (GAPD), EC 1.2.1.12, 1.2.1.59
   Glyceraldehyde 3-phosphate + NAD+ + phosphate <-> 3-Phospho-D-glyceroyl phosphate + H+ + NADH  (cytosol)
   Genes: 1217637.3.2358_11.peg or 1217637.3.3068_13.peg

16. D-Glyceraldehyde-3-phosphate:NADP+ oxidoreductase(phosphorylating) (GAPD_NADP), EC 1.2.1.13, 1.2.1.59
   Glyceraldehyde 3-phosphate + NADP+ + phosphate <-> 3-Phospho-D-glyceroyl phosphate + H+ + NADPH  (cytosol)
   Genes: 1217637.3.3068_13.peg or 1217637.3.910_15.peg

17. Phosphoglycerate Kinase (PGK), EC 2.7.2.3
   3-Phospho-D-glycerate + ATP <-> 3-Phospho-D-glyceroyl phosphate + ADP  (cytosol)
   Genes: 1217637.3.1970_30.peg

18. Fructose-Bisphosphatase (FBP), EC 3.1.3.11
   D-Fructose 1,6-bisphosphate + H2O -> D-Fructose 6-phosphate + phosphate  (cytosol)
   Genes: 1217637.3.849_8.peg

19. beta-D-Glucose 6-phosphate ketol-isomerase (G6PI3), EC 5.3.1.9
   beta-D-glucose 6-phosphate <-> D-Fructose 6-phosphate  (cytosol)
   Genes: F918_RS21895

20. Glucose-6-Phosphate Isomerase (PGI), EC 5.3.1.9
   D-Glucose 6-phosphate <-> D-Fructose 6-phosphate  (cytosol)
   Genes: 1217637.3.3480_27.peg

21. Phosphoenolpyruvate Carboxykinase (GTP) (PEPCK), EC 4.1.1.32
   GTP + Oxaloacetate -> CO2 + GDP + Phosphoenolpyruvate  (cytosol)
   Genes: 1217637.3.768_21.peg

22. Phosphofructokinase (PFK_2), EC 2.7.1.11
   ATP + D-Tagatose 6-phosphate -> ADP + H+ + D-Tagatose 1,6-biphosphate  (cytosol)
   Genes: unknown gene and F918_RS12400

23. Phosphoglycerate Mutase (PGM), EC 5.4.2.1, 5.4.2.11, 5.4.2.12
   D-Glycerate 2-phosphate <-> 3-Phospho-D-glycerate  (cytosol)
   Genes: F918_RS21110

24. Phosphoglucomutase (PGMT), EC 5.4.2.2, 5.4.2.5, 5.4.2.8
   D-Glucose 1-phosphate <-> D-Glucose 6-phosphate  (cytosol)
   Genes: F918_RS17735

25. alpha-D-Glucose 6-phosphate ketol-isomerase (G6PI), EC 5.3.1.9
   D-Glucose 6-phosphate <-> beta-D-glucose 6-phosphate  (cytosol)
   Genes: F918_RS21895

Genes: F918_RS05640, F918_RS13150, F918_RS11695, F918_RS08355, F918_RS04990, F918_RS11405, F918_RS09550, F918_RS11390, F918_RS17370, F918_RS16570, F918_RS15595, F918_RS20020, 1217637.3.1593_3.peg, 1217637.3.1968_5.peg, 1217637.3.849_8.peg, F918_RS12400, F918_RS21895, 1217637.3.2358_11.peg, 1217637.3.3068_13.peg, 1217637.3.910_15.peg, F918_RS21865, F918_RS05555, F918_RS13765, F918_RS08440, F918_RS13760, 1217637.3.768_21.peg, 1217637.3.3480_27.peg, 1217637.3.1970_30.peg, F918_RS21110, F918_RS17735, F918_RS11090, F918_RS09560, 1217637.3.3227_45.peg